Model Exported from COBRA Toolbox (emilpaulitz/PCM): sulfolipid synthesis, eukaryotic pathway
Organism: an organism or community that the file does not name
3 reactions and 3 genes.

1. sulfoquinovosyl transferase (SQD3), EC 2.4.1.-
   UDP-6-sulfoquinovose [chloroplast] + [GL0201] DG(16:0/18:2(9Z,12Z)), eukaryotic [chloroplastMembrane] → Uridine diphosphate [chloroplast] + H+, proton [chloroplast] + [GL0501] SQDG(16:0/18:2(9Z,12Z)), eukaryotic [chloroplastMembrane]
   Genes: ATKyr_1_5G10220

2. sn-2 acyl-lipid omega-3 desaturase, chloroplastic (FAD7_8_h19_EXP_1), EC 1.14.19.35
   O2, oxygen [chloroplast] + 2 H+, proton [chloroplast] + 2 Reduced ferredoxin [chloroplast] + [GL0501] SQDG(16:0/18:2(9Z,12Z)), eukaryotic [chloroplastMembrane] → 2 H2O, water [chloroplast] + 2 Oxidized ferredoxin [chloroplast] + [GL0501] SQDG(16:0/18:3(9Z,12Z,15Z)), eukaryotic [chloroplastMembrane]
   Genes: ATKyr_1_3G20070

3. sn-2 acyl-lipid omega-3 desaturase, chloroplastic (FAD7_8_h19_EXP_2), EC 1.14.19.35
   O2, oxygen [chloroplast] + 2 H+, proton [chloroplast] + 2 Reduced ferredoxin [chloroplast] + [GL0501] SQDG(16:0/18:2(9Z,12Z)), eukaryotic [chloroplastMembrane] → 2 H2O, water [chloroplast] + 2 Oxidized ferredoxin [chloroplast] + [GL0501] SQDG(16:0/18:3(9Z,12Z,15Z)), eukaryotic [chloroplastMembrane]
   Genes: ATKyr_1_5G14310

Genes: ATKyr_1_3G20070, ATKyr_1_5G14310, ATKyr_1_5G10220